Genome-scale model of Yarrowia lipolytica W29 (Wheeldon-Lab/iyali26_gem): Transport, vacuolar membrane
Organism: Yarrowia lipolytica
7 reactions.

reaction | equation | compartment | EC | gene rule | PMID
R1653: H2O transport, cytoplasm-vacuolar membrane | H2O [cytoplasm] <=> H2O [vacuolar membrane] | several | - | - | -
R1654: phosphate transport, cytoplasm-vacuolar membrane | phosphate [cytoplasm] <=> phosphate [vacuolar membrane] | several | - | - | -
R1655: H+ transport, cytoplasm-vacuolar membrane | H+_p+1 [cytoplasm] <=> H+_p+1 [vacuolar membrane] | several | - | - | -
R1656: ATP transport, cytoplasm-vacuolar membrane | ATP [cytoplasm] <=> ATP [vacuolar membrane] | several | - | - | -
R1657: ADP transport, cytoplasm-vacuolar membrane | ADP [cytoplasm] <=> ADP [vacuolar membrane] | several | - | - | -
R1658: carbon dioxide transport, cytoplasm-vacuolar membrane | CO2 [cytoplasm] <=> CO2 [vacuolar membrane] | several | - | - | -
R1783: 1-phosphatidyl-1D-myo-inositol 3,5-bisphosphate transport, vacuolar membrane-cytoplasm | 1-phosphatidyl-1D-myo-inositol 3,5-bisphosphate [vacuolar membrane] <=> 1-phosphatidyl-1D-myo-inositol 3,5-bisphosphate [cytoplasm] | several | - | - | -